uracil/Exchange in Faecalibacterium prausnitzii
Subsystem of Faecalibacterium prausnitzii A2-165 (SysBioChalmers/GEM2CB_model), a genome-scale metabolic model of Faecalibacterium prausnitzii. It holds 1 reaction.

Boundary reactions, boundary, closed by default: Uracil_C4H4N2O2.